Terpenoid backbone biosynthesis in Yarrowia lipolytica
Subsystem of v4.1.2 (Halion1/dFBA-Y.lipo), a genome-scale metabolic model of Yarrowia lipolytica. It holds 36 reactions and 15 genes.

1. acetyl-CoA C-acetyltransferase (y000103), EC 2.3.1.9
   2 acetyl-CoA → acetoacetyl-CoA + CoA  (cytoplasm)
   Genes: YALI0B08536g or YALI0E11099g

2. hydroxymethylglutaryl CoA synthase (y000559), EC 2.3.3.10
   acetoacetyl-CoA + acetyl-CoA + H2O → 3-hydroxy-3-methylglutaryl-CoA + CoA + H+  (cytoplasm)
   Genes: YALI0F30481g
   KEGG R01978
   Note: Reaction included due to orthology and bidirectional BLAST with S. cerevisiae gene, added by getModelFromHomology

3. hydroxymethylglutaryl CoA reductase (y000558), EC 1.1.1.34
   3-hydroxy-3-methylglutaryl-CoA + 2 H+ + 2 NADPH → (R)-mevalonate + CoA + 2 NADP(+)  (cytoplasm)
   Genes: YALI0E04807g
   KEGG R02082
   Note: Reaction included due to orthology and bidirectional BLAST with S. cerevisiae gene, added by getModelFromHomology

4. mevalonate kinase (atp) (y000735), EC 2.7.1.36
   (R)-mevalonate + ATP → (R)-5-phosphomevalonic acid + ADP + H+  (cytoplasm)
   Genes: YALI0B16038g
   KEGG R02245
   Note: Reaction included due to orthology with S. cerevisiae gene, added by getModelFromHomology

5. phosphomevalonate kinase (y000904), EC 2.7.4.2
   (R)-5-phosphomevalonic acid + ATP → (R)-5-diphosphomevalonic acid + ADP  (cytoplasm)
   Genes: YALI0E06193g
   KEGG R03245
   Note: Reaction included due to orthology and bidirectional BLAST with S. cerevisiae gene, added by getModelFromHomology

6. mevalonate pyrophoshate decarboxylase (y000739), EC 4.1.1.33
   (R)-5-diphosphomevalonic acid + ATP → ADP + CO2 + isopentenyl diphosphate + phosphate  (cytoplasm)
   Genes: YALI0F05632g
   KEGG R01121
   Note: Reaction included due to orthology and bidirectional BLAST with S. cerevisiae gene, added by getModelFromHomology

7. dimethylallyltranstransferase (y000355), EC 2.5.1.1, 2.5.1.10
   isopentenyl diphosphate + prenyl diphosphate → diphosphate + geranyl diphosphate  (cytoplasm)
   Genes: YALI0E05753g
   KEGG R01658
   Note: Reaction included due to orthology and bidirectional BLAST with S. cerevisiae gene, added by getModelFromHomology

8. geranyltranstransferase (y000462), EC 2.5.1.1, 2.5.1.10
   geranyl diphosphate + isopentenyl diphosphate → farnesyl diphosphate + diphosphate  (cytoplasm)
   Genes: YALI0E05753g
   KEGG R02003
   Note: Reaction included due to orthology and bidirectional BLAST with S. cerevisiae gene, added by getModelFromHomology

9. farnesyltranstransferase (y000373), EC 2.5.1.-, 2.5.1.1, 2.5.1.10, 2.5.1.29
   farnesyl diphosphate + isopentenyl diphosphate → geranylgeranyl diphosphate + diphosphate  (cytoplasm)
   Genes: YALI0D17050g
   Evidence: PMID 7665600
   KEGG R02061
   Note: Reaction included due to orthology and bidirectional BLAST with S. cerevisiae gene, added by getModelFromHomology

10. isopentenyl-diphosphate D-isomerase (y000667), EC 5.3.3.2
   isopentenyl diphosphate ⇌ prenyl diphosphate  (cytoplasm)
   Genes: YALI0F04015g
   KEGG R01123
   Note: Reaction included due to orthology and bidirectional BLAST with S. cerevisiae gene, added by getModelFromHomology

11. mevalonate kinase (ctp) (y000736), EC 2.7.1.36
   (R)-mevalonate + CTP → (R)-5-phosphomevalonic acid + CDP + H+  (cytoplasm)
   Genes: YALI0B16038g
   Note: Reaction included due to orthology with S. cerevisiae gene, added by getModelFromHomology

12. mevalonate kinase (gtp) (y000737), EC 2.7.1.36
   (R)-mevalonate + GTP → (R)-5-phosphomevalonic acid + GDP + H+  (cytoplasm)
   Genes: YALI0B16038g
   Note: Reaction included due to orthology with S. cerevisiae gene, added by getModelFromHomology

13. mevalonate kinase (UTP) (y000738), EC 2.7.1.36
   (R)-mevalonate + UTP → (R)-5-phosphomevalonic acid + H+ + UDP  (cytoplasm)
   Genes: YALI0B16038g
   Note: Reaction included due to orthology with S. cerevisiae gene, added by getModelFromHomology

14. acetyl-CoA C-acetyltransferase (y000104), EC 2.3.1.9
   2 acetyl-CoA → acetoacetyl-CoA + CoA  (mitochondrion)
   Genes: YALI0B08536g or YALI0E11099g

15. hydroxymethylglutaryl CoA synthase (y000560), EC 2.3.3.10
   acetoacetyl-CoA + acetyl-CoA + H2O → 3-hydroxy-3-methylglutaryl-CoA + CoA + H+  (mitochondrion)
   Genes: YALI0F30481g
   KEGG R01978
   Note: Reaction included due to orthology and bidirectional BLAST with S. cerevisiae gene, added by getModelFromHomology

16. CAAX farnesyltransferase (y000249), EC 2.5.1.58
   4-hydroxybenzoate + nonaprenyl diphosphate ⇌ diphosphate + 2 H+ + nonaprenyl 4-hydroxybenzoate  (cytoplasm)
   Genes: YALI0D14762g and YALI0B16126g
   Evidence: PMID 1763050
   KEGG R07273
   Note: Reaction included due to orthology with S. cerevisiae gene, added by getModelFromHomology

17. cis-prenyltransferase step 01 (y000281), EC 2.5.1.87
   farnesyl diphosphate + isopentenyl diphosphate → diphosphate + geranylgeranyl diphosphate  (lipid particle)
   Genes: YALI0C18799g or YALI0D17556g
   Evidence: PMID 12702274
   KEGG R02061
   Note: Reaction included due to orthology and bidirectional BLAST with S. cerevisiae gene, added by getModelFromHomology

18. cis-prenyltransferase step 02 (y000282), EC 2.5.1.87
   geranylgeranyl diphosphate + isopentenyl diphosphate → diphosphate + pentaprenyl diphosphate  (lipid particle)
   Genes: YALI0C18799g or YALI0D17556g
   Evidence: PMID 12702274
   KEGG R07475
   Note: Reaction included due to orthology and bidirectional BLAST with S. cerevisiae gene, added by getModelFromHomology

19. cis-prenyltransferase step 03 (y000283), EC 2.5.1.87
   isopentenyl diphosphate + pentaprenyl diphosphate → diphosphate + hexaprenyl diphosphate  (lipid particle)
   Genes: YALI0C18799g or YALI0D17556g
   Evidence: PMID 12702274
   KEGG R05613
   Note: Reaction included due to orthology and bidirectional BLAST with S. cerevisiae gene, added by getModelFromHomology

20. cis-prenyltransferase step 04 (y000284), EC 2.5.1.87
   hexaprenyl diphosphate + isopentenyl diphosphate → diphosphate + heptaprenyl diphosphate  (lipid particle)
   Genes: YALI0C18799g or YALI0D17556g
   Evidence: PMID 12702274
   KEGG R05612
   Note: Reaction included due to orthology and bidirectional BLAST with S. cerevisiae gene, added by getModelFromHomology

21. cis-prenyltransferase step 05 (y000285), EC 2.5.1.87
   heptaprenyl diphosphate + isopentenyl diphosphate → diphosphate + octaprenyl diphosphate  (lipid particle)
   Genes: YALI0C18799g or YALI0D17556g
   Evidence: PMID 12702274
   KEGG R05611
   Note: Reaction included due to orthology and bidirectional BLAST with S. cerevisiae gene, added by getModelFromHomology

22. cis-prenyltransferase step 06 (y000286), EC 2.5.1.87
   isopentenyl diphosphate + octaprenyl diphosphate → diphosphate + nonaprenyl diphosphate  (lipid particle)
   Genes: YALI0C18799g or YALI0D17556g
   Evidence: PMID 12702274
   KEGG R07267
   Note: Reaction included due to orthology and bidirectional BLAST with S. cerevisiae gene, added by getModelFromHomology

23. cis-prenyltransferase step 07 (y000287), EC 2.5.1.87
   isopentenyl diphosphate + nonaprenyl diphosphate → decaprenyl diphosphate + diphosphate  (lipid particle)
   Genes: YALI0C18799g or YALI0D17556g
   Evidence: PMID 12702274
   KEGG R08747
   Note: Reaction included due to orthology and bidirectional BLAST with S. cerevisiae gene, added by getModelFromHomology

24. cis-prenyltransferase step 08 (y000288), EC 2.5.1.87
   decaprenyl diphosphate + isopentenyl diphosphate → diphosphate + undecaprenyl diphosphate  (lipid particle)
   Genes: YALI0C18799g or YALI0D17556g
   Evidence: PMID 12702274
   Note: Reaction included due to orthology and bidirectional BLAST with S. cerevisiae gene, added by getModelFromHomology

25. cis-prenyltransferase step 09 (y000289), EC 2.5.1.87
   isopentenyl diphosphate + undecaprenyl diphosphate → diphosphate + dodecaprenyl diphosphate  (lipid particle)
   Genes: YALI0C18799g or YALI0D17556g
   Evidence: PMID 12702274
   Note: Reaction included due to orthology and bidirectional BLAST with S. cerevisiae gene, added by getModelFromHomology

26. cis-prenyltransferase step 10 (y000290), EC 2.5.1.87
   dodecaprenyl diphosphate + isopentenyl diphosphate → diphosphate + tridecaprenyl diphosphate  (lipid particle)
   Genes: YALI0C18799g or YALI0D17556g
   Evidence: PMID 12702274
   Note: Reaction included due to orthology and bidirectional BLAST with S. cerevisiae gene, added by getModelFromHomology

27. cis-prenyltransferase step 11 (y000291), EC 2.5.1.87
   isopentenyl diphosphate + tridecaprenyl diphosphate → diphosphate + tetradecaprenyl diphosphate  (lipid particle)
   Genes: YALI0C18799g or YALI0D17556g
   Evidence: PMID 12702274
   Note: Reaction included due to orthology and bidirectional BLAST with S. cerevisiae gene, added by getModelFromHomology

28. cis-prenyltransferase step 12 (y000292), EC 2.5.1.87
   isopentenyl diphosphate + tetradecaprenyl diphosphate → diphosphate + pentadecaprenyl diphosphate  (lipid particle)
   Genes: YALI0C18799g or YALI0D17556g
   Evidence: PMID 12702274
   Note: Reaction included due to orthology and bidirectional BLAST with S. cerevisiae gene, added by getModelFromHomology

29. cis-prenyltransferase step 13 (y000293), EC 2.5.1.87
   isopentenyl diphosphate + pentadecaprenyl diphosphate → diphosphate + hexadecaprenyl diphosphate  (lipid particle)
   Genes: YALI0C18799g or YALI0D17556g
   Evidence: PMID 12702274
   Note: Reaction included due to orthology and bidirectional BLAST with S. cerevisiae gene, added by getModelFromHomology

30. cis-prenyltransferase step 14 (y000294), EC 2.5.1.87
   hexadecaprenyl diphosphate + isopentenyl diphosphate ⇌ diphosphate + heptadecaprenyl diphosphate  (lipid particle)
   Genes: YALI0C18799g or YALI0D17556g
   Evidence: PMID 12702274
   Note: Reaction included due to orthology and bidirectional BLAST with S. cerevisiae gene, added by getModelFromHomology

31. cis-prenyltransferase step 15 (y000295), EC 2.5.1.87
   heptadecaprenyl diphosphate + isopentenyl diphosphate ⇌ diphosphate + octadecaprenyl diphosphate  (lipid particle)
   Genes: YALI0C18799g or YALI0D17556g
   Evidence: PMID 12702274
   Note: Reaction included due to orthology and bidirectional BLAST with S. cerevisiae gene, added by getModelFromHomology

32. cis-prenyltransferase step 16 (y000296), EC 2.5.1.87
   isopentenyl diphosphate + octadecaprenyl diphosphate → diphosphate + nonadecaprenyl diphosphate  (lipid particle)
   Genes: YALI0C18799g or YALI0D17556g
   Evidence: PMID 12702274
   Note: Reaction included due to orthology and bidirectional BLAST with S. cerevisiae gene, added by getModelFromHomology

33. cis-prenyltransferase step 17 (y000297), EC 2.5.1.87
   isopentenyl diphosphate + nonadecaprenyl diphosphate → diphosphate + icosaprenyl diphosphate  (lipid particle)
   Genes: YALI0C18799g or YALI0D17556g
   Evidence: PMID 12702274
   Note: Reaction included due to orthology and bidirectional BLAST with S. cerevisiae gene, added by getModelFromHomology

34. cis-prenyltransferase step 18 (y000298), EC 2.5.1.87
   icosaprenyl diphosphate + isopentenyl diphosphate → diphosphate + henicosaprenyl diphosphate  (lipid particle)
   Genes: YALI0C18799g or YALI0D17556g
   Evidence: PMID 12702274
   Note: Reaction included due to orthology and bidirectional BLAST with S. cerevisiae gene, added by getModelFromHomology

35. cis-prenyltransferase step 19 (y000299), EC 2.5.1.87
   henicosaprenyl diphosphate + isopentenyl diphosphate → diphosphate + docosaprenyl diphosphate  (lipid particle)
   Genes: YALI0C18799g or YALI0D17556g
   Evidence: PMID 12702274
   Note: Reaction included due to orthology and bidirectional BLAST with S. cerevisiae gene, added by getModelFromHomology

36. trans-pentaprenyltranstransferase (y001047), EC 2.5.1.-
   isopentenyl diphosphate + pentaprenyl diphosphate → diphosphate + hexaprenyl diphosphate  (mitochondrion)
   Genes: YALI0C18755g
   Evidence: PMID 2198286
   KEGG R05613
   Note: Reaction included due to orthology and bidirectional BLAST with S. cerevisiae gene, added by getModelFromHomology